rsol (cdanielmachado/carveme): Valine, leucine and isoleucine degradation
Organism: an organism or community that the file does not name
7 reactions and 7 genes.
The model file names no subsystems; reactions are grouped by the subsystem or pathway that their identifiers have in BiGG, VMH, KEGG or MetaCyc, so a group may be only a fragment of its pathway.

1. 3-hydroxyacyl-CoA dehydratase (3-hydroxyisobutyryl-CoA) (mitochondria) (ECOAH12), EC 4.2.1.17
   H2O + 2-Methylprop-2-enoyl-CoA => (S)-3-Hydroxyisobutyryl-CoA  (cytosol)

2. 2 Methylprop 2 enoyl CoA  2 Methylbut 2 enoyl CoA (ECOAH9ir), EC 4.2.1.17
   H2O + Trans-2-Methylbut-2-enoyl-CoA <=> (S)-3-Hydroxy-2-methylbutyryl-CoA  (cytosol)
   Genes: WP_011003946.1

3. 3 hydroxyacyl CoA dehydrogenase  2 Methylacetoacetyl CoA (HACD9), EC 1.1.1.35
   NAD+ + (S)-3-Hydroxy-2-methylbutyryl-CoA <=> H+ + NADH + 2-Methyl-3-acetoacetyl-CoA  (cytosol)
   Genes: WP_011000435.1

4. 2-Methylacetyl-CoA thiolase (MACCOAT), EC 2.3.1.9
   CoA + 2-Methyl-3-acetoacetyl-CoA => Acetyl-CoA + Propanoyl-CoA  (cytosol)
   Genes: WP_011000436.1 or WP_011001574.1

5. 2-oxoisovalerate dehydrogenase (acylating; 4-methyl-2-oxopentaoate) (OIVD1r), EC 1.2.1.25
   4-Methyl-2-oxopentanoate + CoA + NAD+ => CO2 + NADH + Isovaleryl-CoA  (cytosol)
   Genes: WP_011001735.1 and WP_011001736.1 and WP_011001737.1

6. 2-oxoisovalerate dehydrogenase (acylating; 3-methyl-2-oxobutanoate) (OIVD2), EC 1.2.1.25
   3-Methyl-2-oxobutanoate + CoA + NAD+ => CO2 + NADH + Isobutyryl-CoA  (cytosol)
   Genes: WP_011001735.1 and WP_011001736.1 and WP_011001737.1

7. 2-oxoisovalerate dehydrogenase (acylating; 3-methyl-2-oxopentanoate) (OIVD3), EC 1.2.1.25
   (S)-3-Methyl-2-oxopentanoate + CoA + NAD+ => CO2 + NADH + 2-Methylbutanoyl-CoA  (cytosol)
   Genes: WP_011001735.1 and WP_011001736.1 and WP_011001737.1

Genes: WP_011003946.1, WP_011000435.1, WP_011000436.1, WP_011001574.1, WP_011001735.1, WP_011001736.1, WP_011001737.1